beta-Lactam resistance - Wolbachia endosymbiont of Ostrinia scapulalis
KEGG pathway wek01501
Organism: Wolbachia endosymbiont of Ostrinia scapulalis (Prokaryotes > Bacteria > Alphaproteobacteria > Wolbachia)
Projected from a reference pathway through KEGG orthologs, so not all of it need apply to this organism.
Class: Human Diseases > Drug resistance: antimicrobial

The beta-lactam antibiotics are the most widely used group of antibiotics, which exert their effect by interfering with the structural crosslinking of peptidoglycans in bacterial cell walls. Over the past decades, a rapid increase in the number of beta-lactam-resistant clinical isolates is observed. Bacterial resistance to beta-lactam antibiotics can be achieved by any of the following strategies: producing inactivating enzymes called beta-lactamases, altering the beta-lactam targets of penicillin-binding proteins (PBPs), reducing transport of beta-lactams into the periplasmic space via changes in porins, and using the mechanisms for exclusion of beta-lactams by way of efflux pumps. Resistance may result from intrinsic properties of organisms, through gene mutations, and through plasmid- and transposon-specified genes.

Interactions and regulation (reference wiring, genes placed by orthology):
* Key: -> activation, -| inhibition, => induced expression, =| repressed expression, --- binding, -+- dissociation, ..> indirect effect, -/- lost interaction, ... state change.
* beta-Lactam antibiotics -| M1L26_000786 [mrdA]; M1L26_000947 [tolC]

Genes:
* M1L26_000947: TolC family protein [K12340]
* M1L26_000786: penicillin-binding protein [K05515; EC 3.4.16.4]
